Carbon fixation in photosynthetic organisms in Anaerolinea thermophila (strain DSM 14523 / JCM 11388 / NBRC 100420 / UNI-1)
Subsystem of Path2Models BMID000000140949, a genome-scale metabolic model of Anaerolinea thermophila (strain DSM 14523 / JCM 11388 / NBRC 100420 / UNI-1). It holds 19 reactions and 28 genes.
The model assigns no subsystems; reactions are grouped by the KEGG pathway of their KEGG reaction, so a group may be only a fragment of its pathway. Arrows are two-way because the pipeline did not curate directions.

1. D-fructose-1,6-bisphosphate D-glyceraldehyde-3-phosphate-lyase (glycerone-phosphate-forming) (MNXR2184_i), EC 4.1.2.13
   D-fructofuranose 1,6-bisphosphate(4-) ⇌ D-glyceraldehyde 3-phosphate + glycerone phosphate  (intracellular)
   Genes: ANT_11600 or ANT_26710 or MetaCyc_GH0F_1180_MONOMER
   KEGG R01068, R01070

2. D-glyceraldehyde-3-phosphate:NAD+ oxidoreductase (phosphorylating) (MNXR2549_i), EC 1.2.1.12, 1.2.1.13, 1.2.1.59
   H(+) + NADH(2-) + 3-phosphonato-D-glyceroyl phosphate(4-) ⇌ D-glyceraldehyde 3-phosphate + NAD(+) + phosphate  (intracellular)
   Genes: ANT_13250 or MetaCyc_GH0F_1351_MONOMER
   KEGG R01061

3. D-glyceraldehyde-3-phosphate aldose-ketose-isomerase (MNXR5115_i), EC 5.3.1.1
   glycerone phosphate ⇌ D-glyceraldehyde 3-phosphate  (intracellular)
   Genes: ANT_19280 or MetaCyc_GH0F_1968_MONOMER
   KEGG R01015

4. Sedoheptulose-7-phosphate:D-glyceraldehyde-3-phosphate glycolaldehyde transferase (MNXR56324_i), EC 2.2.1.1
   sedoheptulose 7-phosphate(2-) + D-glyceraldehyde 3-phosphate ⇌ D-xylulose 5-phosphate(2-) + D-ribose 5-phosphate  (intracellular)
   Genes: ANT_18080 or MetaCyc_GH0F_1842_MONOMER
   KEGG R01641

5. D-ribose-5-phosphate aldose-ketose-isomerase (MNXR55894_i), EC 5.3.1.20, 5.3.1.6
   D-ribulose 5-phosphate(2-) ⇌ D-ribose 5-phosphate  (intracellular)
   Genes: ANT_07010 or ANT_18070 or MetaCyc_GH0F_1841_MONOMER
   KEGG R01056

6. D-Ribulose-5-phosphate 3-epimerase (MNXR4653_i), EC 5.1.3.1
   D-xylulose 5-phosphate(2-) ⇌ D-ribulose 5-phosphate(2-)  (intracellular)
   Genes: ANT_15220 or MetaCyc_GH0F_1550_MONOMER
   KEGG R01529

7. ATP:D-ribulose-5-phosphate 1-phosphotransferase (MNXR8268_i), EC 2.7.1.19
   H(+) + D-ribulose 1,5-bisphosphate(4-) + ADP ⇌ D-ribulose 5-phosphate(2-) + ATP  (intracellular)
   Genes: MetaCyc_GH0F_1123_MONOMER
   KEGG R01523

8. D-Fructose 6-phosphate:D-glyceraldehyde-3-phosphate glycolaldehyde transferase (MNXR35646_i), EC 2.2.1.1
   D-xylulose 5-phosphate(2-) + D-erythrose 4-phosphate(2-) ⇌ D-glyceraldehyde 3-phosphate + beta-D-fructofuranose 6-phosphate(2-)  (intracellular)
   Genes: ANT_18080 or MetaCyc_GH0F_1842_MONOMER
   KEGG R01067, R01830

9. D-glyceraldehyde-3-phosphate:NADP+ oxidoreductase (phosphorylating) (MNXR2550_i), EC 1.2.1.13, 1.2.1.59
   H(+) + 3-phosphonato-D-glyceroyl phosphate(4-) + NADPH ⇌ NADP(+) + D-glyceraldehyde 3-phosphate + phosphate  (intracellular)
   Genes: ANT_13250
   KEGG R01063

10. (S)-Malate:NADP+ oxidoreductase(oxaloacetate-decarboxylating) (MNXR3471_i), EC 1.1.1.38, 1.1.1.39, 1.1.1.40, 4.1.1.3
   CO(2) + pyruvate + NADPH ⇌ NADP(+) + (S)-malate  (intracellular)
   KEGG R00216

11. (S)-malate:NAD+ oxidoreductase (decarboxylating) (MNXR3470_i), EC 1.1.1.38, 1.1.1.39, 1.1.1.40, 4.1.1.3
   NAD(+) + (S)-malate ⇌ NADH(2-) + CO(2) + pyruvate  (intracellular)
   KEGG R00214

12. ATP:oxaloacetate carboxy-lyase (transphosphorylating;phosphoenolpyruvate-forming) (MNXR4383_i), EC 4.1.1.49
   CO(2) + ADP + phosphoenolpyruvate ⇌ ATP + oxaloacetate  (intracellular)
   Genes: ANT_14590 or MetaCyc_GH0F_1487_MONOMER
   KEGG R00341

13. phosphate:oxaloacetate carboxy-lyase (adding phosphate;phosphoenolpyruvate-forming) (MNXR4381_i), EC 4.1.1.31
   H(+) + oxaloacetate + phosphate ⇌ CO(2) + H2O + phosphoenolpyruvate  (intracellular)
   Genes: ANT_14590
   KEGG R00345

14. ATP:pyruvate,phosphate phosphotransferase (MNXR4389_i), EC 2.7.9.1
   pyruvate + ATP + phosphate ⇌ H(+) + diphosphate(3-) + AMP + phosphoenolpyruvate  (intracellular)
   Genes: ANT_14230 or MetaCyc_GH0F_1451_MONOMER
   KEGG R00206

15. (S)-malate:NAD+ oxidoreductase (MNXR3464_i), EC 1.1.1.299, 1.1.1.37, 1.1.1.38
   H(+) + NADH(2-) + oxaloacetate ⇌ NAD(+) + (S)-malate  (intracellular)
   Genes: MetaCyc_GH0F_1651_MONOMER
   KEGG R00342

16. L-Aspartate:2-oxoglutarate aminotransferase (MNXR32641_i), EC 2.6.1.1
   oxaloacetate + L-glutamate ⇌ 2-oxoglutarate + L-aspartate(1-)  (intracellular)
   Genes: MetaCyc_GH0F_320_MONOMER
   KEGG R00355

17. D-Fructose-1,6-bisphosphate 1-phosphohydrolase (MNXR39683_i), EC 3.1.3.11
   H2O + D-fructofuranose 1,6-bisphosphate(4-) ⇌ beta-D-fructofuranose 6-phosphate(2-) + phosphate  (intracellular)
   Genes: ANT_02050 or ANT_26710 or ANT_01840 or ANT_11590 or MetaCyc_GH0F_212_MONOMER or MetaCyc_GH0F_2721_MONOMER
   KEGG R00762, R04780

18. Sedoheptulose 1,7-bisphosphate D-glyceraldehyde-3-phosphate-lyase (MNXR2186_i), EC 4.1.2.-, 4.1.2.13
   D-erythrose 4-phosphate(2-) + glycerone phosphate ⇌ sedoheptulose 1,7-bisphosphate(4-)  (intracellular)
   Genes: ANT_11600 or ANT_26710
   KEGG R01829

19. ATP:3-phospho-D-glycerate 1-phosphotransferase (MNXR4189_i), EC 2.7.2.3
   3-phosphonato-D-glyceroyl phosphate(4-) + ADP ⇌ 3-phospho-D-glycerate + ATP  (intracellular)
   Genes: ANT_13240 or MetaCyc_GH0F_1350_MONOMER
   KEGG R01512